One subsystem of AGORA2 Acinetobacter baumannii 1656 2, a genome-scale metabolic model of Acinetobacter baumannii 1656 2, version 2.01: 13 reactions and 13 genes.

- D-ribulose 5-phosphate(2-) -> 3,4-dihydroxy-2-butanone 4-phosphate + Formate + proton in the cytosol. 3,4-Dihydroxy-2-butanone-4-phosphate synthase (EC 4.1.99.12), encoded by 696749.3."3682_6.peg or 696749.3.822_6".peg.
- 4-(1-D-Ribitylamino)-5-aminouracil + 3,4-dihydroxy-2-butanone 4-phosphate -> 6,7-Dimethyl-8-(1-D-ribityl)lumazine + 2 Water + hydrogenphosphate in the cytosol. riboflavin synthase (EC 2.5.1.9), encoded by 696749.3.3683_8.peg.
- 2 6,7-Dimethyl-8-(1-D-ribityl)lumazine -> 4-(1-D-Ribitylamino)-5-aminouracil + Riboflavin in the cytosol. riboflavin synthase (EC 2.5.1.9), encoded by 696749.3.278_10.peg.
- ATP + Riboflavin -> ADP + FMN + proton in the cytosol. Riboflavin Kinase (EC 2.7.1.26), encoded by 696749.3.55_17_19.peg.
- ATP + FMN + proton -> Flavin adenine dinucleotide oxidized + Diphosphate in the cytosol. FMN Adenylyltransferase (EC 2.7.7.2), encoded by 696749.3.55_17_19.peg.
- FMN + proton + Nicotinamide adenine dinucleotide - reduced -> Reduced FMN + Nicotinamide adenine dinucleotide in the cytosol. FMN reductase (EC 1.5.1.29), encoded by ABK1_RS18075.
- 2,5-Diamino-6-(ribosylamino)-4-(3H)-pyrimidinone 5-phosphate + Water + proton -> 5-Amino-6-(5-phosphoribosylamino)uracil + Ammonium in the cytosol. diaminohydroxyphosphoribosylaminopryrimidine deaminase (25drapp) (EC 3.5.4.26), encoded by 696749.3.276_2_5.peg.
- 5-Amino-6-(5-phosphoribosylamino)uracil + proton + Nicotinamide adenine dinucleotide phosphate - reduced -> 5-Amino-6-(5-phosphoribitylamino)uracil + Nicotinamide adenine dinucleotide phosphate in the cytosol. 5-amino-6-(5-phosphoribosylamino)uracil reductase (EC 1.1.1.193), encoded by 696749.3.276_2_5.peg.
- 5-Amino-6-(5-phosphoribitylamino)uracil + Water -> 4-(1-D-Ribitylamino)-5-aminouracil + hydrogenphosphate in the cytosol. pyrimidine phosphatase (EC 3.1.3.-), no gene assigned.
- GTP + 3 Water -> 2,5-Diamino-6-hydroxy-4-(5-phosphoribosylamino)-pyrimidine + Formate + 2 proton + Diphosphate in the cytosol. GTP cyclohydrolase II (EC 3.5.4.25), encoded by 696749.3."3392.peg or 696749.3.3682_6".peg.
- 2,5-Diamino-6-hydroxy-4-(5-phosphoribosylamino)-pyrimidine + Water + proton -> 5-Amino-6-(5-phosphoribosylamino)uracil + Ammonium in the cytosol. diaminohydroxyphosphoribosylaminopyrimidine deaminase (EC 3.5.4.26), encoded by ABK1_RS01435 and ABK1_RS01435.
- ATP + GTP -> AMP + Guanosine 3-diphosphate 5-triphosphate + proton in the cytosol. GTP diphosphokinase (EC 2.7.6.5), encoded by ABK1_RS03195 or ABK1_RS17400.
- Water + NMN -> hydrogenphosphate + N-Ribosylnicotinamide in the cytosol. 5-Nucleotidase (dTMP) (EC 3.1.3.35, 3.1.3.5, 3.1.3.89), encoded by ABK1_RS11515.

Genes: 696749.3.276_2_5.peg, 696749.3."3682_6.peg, 696749.3.822_6".peg, ABK1_RS01435, 696749.3.55_17_19.peg, ABK1_RS18075, 696749.3."3392.peg, 696749.3.3682_6".peg, ABK1_RS03195, ABK1_RS17400, ABK1_RS11515, 696749.3.3683_8.peg, 696749.3.278_10.peg

Subsystem: Vitamin B2 metabolism